Metabolite Repair in Escherichia coli BL21 (genome 511693.15)
Subsystem of BiGGr 511693_15, a genome-scale metabolic model of Escherichia coli BL21 (genome 511693.15). It holds 8 reactions and 2 genes.
The model file names no subsystems; reactions are grouped by the subsystem or pathway that their identifiers have in BiGG, VMH, KEGG or MetaCyc, so a group may be only a fragment of its pathway.

- ADP(3-) + (S)-NADPHX(4-) → adenosine 5'-monophosphate(2-) + hydron + NADPH(4-) + hydrogenphosphate in the cytosol. NADPHX dehydratase, encoded by HBIDNICO_04075.
- water + NADPH(4-) → (R)-NADPHX(4-) in the cytosol. NADPH hydratase, encoded by HBIDNICO_01728.
- (R)-NADPHX(4-) ⇌ (S)-NADPHX(4-) in the cytosol. NADPHX epimerase, encoded by HBIDNICO_04075.
- water + NADPH(4-) → (S)-NADPHX(4-) in the cytosol. NADPH hydratase, encoded by HBIDNICO_01728.
- water + NADH(2-) → (R)-NADHX(2-) in the cytosol. NADH hydratase, encoded by HBIDNICO_01728.
- (S)-NADHX(2-) ⇌ (R)-NADHX(2-) in the cytosol. NADHX epimerase, encoded by HBIDNICO_04075.
- ADP(3-) + (S)-NADHX(2-) → adenosine 5'-monophosphate(2-) + hydron + NADH(2-) + hydrogenphosphate in the cytosol. NADHX dehydratase, encoded by HBIDNICO_04075.
- water + NADH(2-) → (S)-NADHX(2-) in the cytosol. NADH hydratase, encoded by HBIDNICO_01728.

Genes: HBIDNICO_04075, HBIDNICO_01728